Arginine and proline metabolism - Campylobacter jejuni subsp. jejuni NCTC 11168-BN148
KEGG pathway cjb00330
Organism: Campylobacter jejuni subsp. jejuni NCTC 11168-BN148 (Prokaryotes > Bacteria > Campylobacterota > Campylobacter)
Derived from the reference map by orthology, which does not show that the pathway is active here.
Class: Metabolism > Amino acid metabolism

Proline biosynthesis, glutamate => proline (module M00015, complete in this genome)
(1) L-Glutamate => L-Glutamyl 5-phosphate. ATP + L-Glutamate <=> ADP + L-Glutamyl 5-phosphate (R00239, EC 2.7.2.11). Catalysed by glutamate 5-kinase: proB (BN148_0097).
(2) L-Glutamyl 5-phosphate => L-Glutamate 5-semialdehyde. L-Glutamate 5-semialdehyde + Orthophosphate + NADP+ <=> L-Glutamyl 5-phosphate + NADPH + H+ (R03313, EC 1.2.1.41). Catalysed by glutamate-5-semialdehyde dehydrogenase: proA (BN148_0558c).
(3) L-Glutamate 5-semialdehyde <=> (S)-1-Pyrroline-5-carboxylate. L-Glutamate 5-semialdehyde <=> (S)-1-Pyrroline-5-carboxylate + H2O (R03314). Non-enzymatic.
(4) (S)-1-Pyrroline-5-carboxylate <=> L-Proline. L-Proline + NADP+ <=> (S)-1-Pyrroline-5-carboxylate + NADPH + H+ (R01251, EC 1.5.1.2). Catalysed by pyrroline-5-carboxylate reductase: proC (BN148_1076).

Proline degradation, proline => glutamate (module M00970, complete in this genome)
(1) L-Proline => (S)-1-Pyrroline-5-carboxylate. L-Proline + Quinone <=> (S)-1-Pyrroline-5-carboxylate + Hydroquinone (R01253, EC 1.5.5.2). Catalysed by RHH-type transcriptional regulator, proline utilization regulon repressor / proline dehydrogenase / delta 1-pyrroline-5-carboxylate dehydrogenase: putA (BN148_1503c).
(2) (S)-1-Pyrroline-5-carboxylate <=> L-Glutamate 5-semialdehyde. L-Glutamate 5-semialdehyde <=> (S)-1-Pyrroline-5-carboxylate + H2O (R03314). Non-enzymatic.
(3) L-Glutamate 5-semialdehyde => L-Glutamate. L-Glutamate 5-semialdehyde + NADP+ + H2O <=> L-Glutamate + NADPH + H+ (R13148, EC 1.2.1.88). Catalysed by RHH-type transcriptional regulator, proline utilization regulon repressor / proline dehydrogenase / delta 1-pyrroline-5-carboxylate dehydrogenase: putA.

Further reactions
* L-Arginine => Agmatine. L-Arginine <=> Agmatine + CO2 (R00566, EC 4.1.1.19). Catalysed by arginine decarboxylase: speA (BN148_0764c).
* (S)-1-Pyrroline-5-carboxylate <=> L-Proline. L-Proline + NAD+ <=> (S)-1-Pyrroline-5-carboxylate + NADH + H+ (R01248, EC 1.5.1.2). Catalysed by pyrroline-5-carboxylate reductase: proC.
* Agmatine => N-Carbamoylputrescine. Agmatine + H2O <=> N-Carbamoylputrescine + Ammonia (R01416, EC 3.5.3.12). Catalysed by agmatine deiminase: BN148_0949c.
* N-Carbamoylputrescine => Putrescine. N-Carbamoylputrescine + H2O <=> Putrescine + CO2 + Ammonia (R01152, EC 3.5.1.53). Catalysed by N-carbamoylputrescine amidase: BN148_0947c.
* Carboxyspermidine => Spermidine. Carboxyspermidine <=> Spermidine + CO2 (R09081, EC 4.1.1.96). Catalysed by carboxynorspermidine decarboxylase: BN148_1515c.
* L-Glutamate 5-semialdehyde => L-Glutamate. L-Glutamate 5-semialdehyde + NAD+ + H2O <=> L-Glutamate + NADH + H+ (R00245, EC 1.2.1.88). Catalysed by RHH-type transcriptional regulator, proline utilization regulon repressor / proline dehydrogenase / delta 1-pyrroline-5-carboxylate dehydrogenase: putA.
* (S)-1-Pyrroline-5-carboxylate => L-Glutamate. (S)-1-Pyrroline-5-carboxylate + NAD+ + 2 H2O <=> L-Glutamate + NADH + H+ (R00707, EC 1.2.1.88). Catalysed by RHH-type transcriptional regulator, proline utilization regulon repressor / proline dehydrogenase / delta 1-pyrroline-5-carboxylate dehydrogenase: putA.
* L-1-Pyrroline-3-hydroxy-5-carboxylate => Hydroxyproline. Hydroxyproline + NAD+ <=> L-1-Pyrroline-3-hydroxy-5-carboxylate + NADH + H+ (R03291, EC 1.5.1.2). Catalysed by pyrroline-5-carboxylate reductase: proC.
* L-1-Pyrroline-3-hydroxy-5-carboxylate => Hydroxyproline. Hydroxyproline + NADP+ <=> L-1-Pyrroline-3-hydroxy-5-carboxylate + NADPH + H+ (R03293, EC 1.5.1.2). Catalysed by pyrroline-5-carboxylate reductase: proC.
* L-4-Hydroxyglutamate semialdehyde => L-erythro-4-Hydroxyglutamate. L-erythro-4-Hydroxyglutamate + NADH + H+ <=> L-4-Hydroxyglutamate semialdehyde + NAD+ + H2O (R05051, EC 1.2.1.88). Catalysed by RHH-type transcriptional regulator, proline utilization regulon repressor / proline dehydrogenase / delta 1-pyrroline-5-carboxylate dehydrogenase: putA.
* L-erythro-4-Hydroxyglutamate => (4R)-4-Hydroxy-2-oxoglutarate. L-erythro-4-Hydroxyglutamate + 2-Oxoglutarate <=> (4R)-4-Hydroxy-2-oxoglutarate + L-Glutamate (R05052, EC 2.6.1.1). Catalysed by aspartate aminotransferase: aspB (BN148_0762c).
* L-1-Pyrroline-3-hydroxy-5-carboxylate => L-erythro-4-Hydroxyglutamate. L-1-Pyrroline-3-hydroxy-5-carboxylate + NAD+ + 2 H2O <=> L-erythro-4-Hydroxyglutamate + NADH + H+ (R04444, EC 1.2.1.88). Catalysed by RHH-type transcriptional regulator, proline utilization regulon repressor / proline dehydrogenase / delta 1-pyrroline-5-carboxylate dehydrogenase: putA.
* L-1-Pyrroline-3-hydroxy-5-carboxylate => L-erythro-4-Hydroxyglutamate. L-1-Pyrroline-3-hydroxy-5-carboxylate + NADP+ + 2 H2O <=> L-erythro-4-Hydroxyglutamate + NADPH + H+ (R04445, EC 1.2.1.88). Catalysed by RHH-type transcriptional regulator, proline utilization regulon repressor / proline dehydrogenase / delta 1-pyrroline-5-carboxylate dehydrogenase: putA.
* Carboxynorspermidine => Norspermidine. Carboxynorspermidine <=> Norspermidine + CO2 (R09082, EC 4.1.1.96). Catalysed by carboxynorspermidine decarboxylase: BN148_1515c.

Modules complete in this genome
* Proline biosynthesis, glutamate => proline (M00015)
* Proline degradation, proline => glutamate (M00970)
